Methane metabolism in Sphingomonas sanxanigenens DSM 19645 = NX02
Subsystem of KBase model GCF_000512205.2, a genome-scale metabolic model of Sphingomonas sanxanigenens DSM 19645 = NX02. It holds 3 reactions and 3 genes.
The model file names no subsystems; reactions are grouped by the subsystem or pathway that their identifiers have in BiGG, VMH, KEGG or MetaCyc, so a group may be only a fragment of its pathway.

reaction | equation | compartment | EC | gene rule | PMID
rxn00545_c0: ATP:D-fructose-6-phosphate 1-phosphotransferase | ATP + D-fructose-6-phosphate ⇌ ADP + H+ + D-fructose-1,6-bisphosphate | cytosol | 2.7.1.11 | NX02_RS10930 | -
rxn00549_c0: D-Fructose-1,6-bisphosphate 1-phosphohydrolase | H2O + D-fructose-1,6-bisphosphate → Phosphate + D-fructose-6-phosphate | cytosol | 3.1.3.11 | NX02_RS27245 | -
rxn00786_c0: D-fructose-1,6-bisphosphate D-glyceraldehyde-3-phosphate-lyase (glycerone-phosphate-forming) | D-fructose-1,6-bisphosphate ⇌ Glycerone-phosphate + Glyceraldehyde3-phosphate | cytosol | 4.1.2.13 | NX02_RS22915 | -